Purine synthesis in Succinivibrio dextrinosolvens H5
Subsystem of AGORA 1.03 Succinivibrio dextrinosolvens H5, a genome-scale metabolic model of Succinivibrio dextrinosolvens H5. It holds 11 reactions and 10 genes.

1. adenylsuccinate lyase, EC 4.3.2.2
   N6-(1,2-Dicarboxyethyl)-AMP <=> AMP + Fumarate  (cytosol)
   Genes: g.244674.CDS.2218 or g.244674.CDS.2218

2. adenylosuccinate lyase, EC 4.3.2.2
   (S)-2-[5-Amino-1-(5-phospho-D-ribosyl)imidazole-4-carboxamido]succinate <=> 5-Amino-1-(5-Phospho-D-ribosyl)imidazole-4-carboxamide + Fumarate  (cytosol)
   Genes: g.244674.CDS.2218 or g.244674.CDS.2218

3. Phosphoribosylaminoimidazolecarboxamide Formyltransferase, EC 2.1.2.3
   10-Formyltetrahydrofolate + 5-Amino-1-(5-Phospho-D-ribosyl)imidazole-4-carboxamide <=> 5-Formamido-1-(5-phospho-D-ribosyl)imidazole-4-carboxamide + 5,6,7,8-Tetrahydrofolate  (cytosol)
   Genes: g.244674.CDS.202 and g.244674.CDS.202

4. IMP Cyclohydrolase, EC 2.1.2.3, 3.5.4.10
   H2O + IMP <=> 5-Formamido-1-(5-phospho-D-ribosyl)imidazole-4-carboxamide  (cytosol)
   Genes: g.244674.CDS.202 and g.244674.CDS.202

5. Glutamine Phosphoribosyldiphosphate Amidotransferase, EC 2.4.2.14
   L-glutamine + H2O + 5-Phospho-alpha-D-ribose 1-diphosphate => L-glutamate(1-) + Diphosphate + 5-Phospho-beta-D-ribosylamine  (cytosol)
   Genes: g.244674.CDS.1610 or g.244674.CDS.746

6. phosphoribosylglycinamide synthetase
   ATP + Glycine + 5-Phospho-beta-D-ribosylamine => ADP + N1-(5-Phospho-D-ribosyl)glycinamide + H+ + phosphate  (cytosol)
   Genes: g.244674.CDS.607

7. GAR transformylase-T, EC 2.1.2, 2.1.2.-
   ATP + Formate + N1-(5-Phospho-D-ribosyl)glycinamide => ADP + N2-Formyl-N1-(5-phospho-D-ribosyl)glycinamide + H+ + phosphate  (cytosol)
   Genes: g.244674.CDS.1078

8. Phosphoribosylformylglycinamidine Synthase, EC 6.3.5.3
   ATP + N2-Formyl-N1-(5-phospho-D-ribosyl)glycinamide + L-glutamine + H2O => ADP + 2-(Formamido)-N1-(5-phospho-D-ribosyl)acetamidine + L-glutamate(1-) + H+ + phosphate  (cytosol)
   Genes: unknown gene and g.244674.CDS.424 and g.244674.CDS.424

9. phosphoribosylaminoimidazole synthase, EC 6.3.3.1
   ATP + 2-(Formamido)-N1-(5-phospho-D-ribosyl)acetamidine => ADP + 5-amino-1-(5-phospho-D-ribosyl)imidazole + 2 H+ + phosphate  (cytosol)
   Genes: g.244674.CDS.835 or g.244674.CDS.835

10. Phosphoribosylaminoimidazole carboxylase
   5-amino-1-(5-phospho-D-ribosyl)imidazole + ATP + Bicarbonate => 5-amino-1-(5-phospho-D-ribosyl)imidazole-4-carboxylate + ADP + H+ + phosphate  (cytosol)
   Genes: g.244674.CDS.1560 and unknown gene

11. phosphoribosylaminoimidazolesuccinocarboxamide synthase, EC 6.3.2.6
   5-amino-1-(5-phospho-D-ribosyl)imidazole-4-carboxylate + L-aspartate(1-) + ATP => (S)-2-[5-Amino-1-(5-phospho-D-ribosyl)imidazole-4-carboxamido]succinate + ADP + H+ + phosphate  (cytosol)
   Genes: g.244674.CDS.1142 or g.244674.CDS.835

Genes: g.244674.CDS.2218, g.244674.CDS.202, g.244674.CDS.1560, g.244674.CDS.1078, g.244674.CDS.1610, g.244674.CDS.746, g.244674.CDS.607, g.244674.CDS.835, g.244674.CDS.1142, g.244674.CDS.424